Cardiolipin Biosynthesis CL(i-13:0/14:0/14:0/17:0) (SMP0231268, PW233010)

Organism: Homo sapiens
Category: Metabolite Pathway / Metabolic

Summary:
Cardiolipin (CL) is an important component of the inner mitochondrial membrane where it constitutes about 20% of the total lipid composition. It is essential for the optimal function of numerous enzymes that are involved in mitochondrial energy metabolism (Wikipedia). Cardiolipin biosynthesis occurs mainly in the mitochondria, but there also exists an alternative synthesis route for CDP-diacylglycerol that takes place in the endoplasmic reticulum. This second route may supplement this pathway. All membrane-localized enzymes are coloured dark green in the image. First, dihydroxyacetone phosphate (or glycerone phosphate) from glycolysis is used by the cytosolic enzyme glycerol-3-phosphate dehydrogenase [NAD(+)] to synthesize sn-glycerol 3-phosphate. Second, the mitochondrial outer membrane enzyme glycerol-3-phosphate acyltransferase esterifies an acyl-group to the sn-1 position of sn-glycerol 3-phosphate to form 1-acyl-sn-glycerol 3-phosphate (lysophosphatidic acid or LPA). Third, the enzyme 1-acyl-sn-glycerol-3-phosphate acyltransferase converts LPA into phosphatidic acid (PA or 1,2-diacyl-sn-glycerol 3-phosphate) by esterifying an acyl-group to the sn-2 position of the glycerol backbone. PA is then transferred to the inner mitochondrial membrane to continue cardiolipin synthesis. Fourth, magnesium-dependent phosphatidate cytidylyltransferase catalyzes the conversion of PA into CDP-diacylglycerol. Fifth, CDP-diacylglycerol--glycerol-3-phosphate 3-phosphatidyltransferase synthesizes phosphatidylglycerophosphate (PGP). Sixth, phosphatidylglycerophosphatase and protein-tyrosine phosphatase dephosphorylates PGP to form phosphatidylglycerol (PG). Last, cardiolipin synthase catalyzes the synthesis of cardiolipin by transferring a phosphatidyl group from a second CDP-diacylglycerol to PG. It requires a divalent metal cation cofactor.

Reactions among these elements:
1. Dihydroxyacetone phosphate + NADH => Glycerol 3-phosphate + NAD; enzyme: Glycerol-3-phosphate dehydrogenase [NAD(+)], cytoplasmic (GPD1)
2. Isotridecanoyl-CoA + Glycerol 3-phosphate => Coenzyme A + LysoPA(i-13:0/0:0); enzyme: Glycerol-3-phosphate acyltransferase (GPAM)

Proteins:
Glycerol-3-phosphate dehydrogenase [NAD(+)], cytoplasmic (GPD1, P21695); 1-Acyl-sn-glycerol-3-phosphate acyltransferase epsilon (AGPAT5, Q9NUQ2); Phosphatidate cytidylyltransferase 2 (CDS2, O95674); CDP-diacylglycerol--glycerol-3-phosphate 3-phosphatidyltransferase, mitochondrial (PGS1, Q32NB8); Phosphatidylglycerophosphatase and protein-tyrosine phosphatase 1 (PTPMT1, Q8WUK0); Cardiolipin synthase (CRLS1, Q9UJA2); Glycerol-3-phosphate acyltransferase

Genes in the diagram:
GPAM

Metabolites:
Coenzyme A; Cytidine monophosphate; Cytidine triphosphate; Dihydroxyacetone phosphate; Glycerol 3-phosphate; Hydrogen Ion; Isotridecanoyl-CoA; LysoPA(i-13:0/0:0); NAD; NADH; PG(16:0/16:0); Phosphate; Pyrophosphate; Tetradecanoyl-CoA ; Water

References:
PMID 16678169, PMID 21173190, PMID 22409430, PMID 16460752, PMID 24549054, PMID 7772607, PMID 14702039, PMID 17974005